B_wexlerae (DriesClose/Validation-PaRMMoSaHN): 10-cis-heptadecenoyl-CoA degradation (yeast)
Organism: an organism or community that the file does not name
5 reactions and 1 gene.

1. acyl-CoA oxidase (octadecanoyl-CoA), peroxisomal (rxn09475_c0), EC 1.3.3.6
   H+ + O2 + strcoa → H2O2 + (2E)-Octadecenoyl-CoA  (cytosol)
   Genes: KMAKEL_15255

2. acyl-CoA oxidase (hexadecanoyl-CoA), peroxisomal (rxn09476_c0), EC 1.3.3.6
   O2 + Palmitoyl-CoA → H2O2 + (2E)-Hexadecenoyl-CoA  (cytosol)
   Genes: KMAKEL_15255

3. acyl-CoA oxidase (rxn09477_c0), EC 1.3.3.6
   O2 + Myristoyl-CoA → H2O2 + (2E)-Tetradecenoyl-CoA  (cytosol)
   Genes: KMAKEL_15255

4. acyl-CoA oxidase (dodecanoyl-CoA), peroxisomal (rxn09478_c0), EC 1.3.3.6
   O2 + Lauroyl-CoA → H2O2 + (2E)-Dodecenoyl-CoA  (cytosol)
   Genes: KMAKEL_15255

5. acyl-CoA oxidase (decanoyl-CoA), peroxisomal (rxn09479_c0), EC 1.3.3.6
   O2 + Decanoyl-CoA → H2O2 + (2E)-Decenoyl-CoA  (cytosol)
   Genes: KMAKEL_15255